Cardiolipin Biosynthesis CL(12:0/i-14:0/a-15:0/i-20:0) (SMP0268088)

Organism: Mus musculus
Category: Metabolite Pathway / Metabolic

Description:
Cardiolipin (CL) is an important component of the inner mitochondrial membrane where it constitutes about 20% of the total lipid composition. It is essential for the optimal function of numerous enzymes that are involved in mitochondrial energy metabolism (Wikipedia). Cardiolipin biosynthesis occurs mainly in the mitochondria, but there also exists an alternative synthesis route for CDP-diacylglycerol that takes place in the endoplasmic reticulum. This second route may supplement this pathway. All membrane-localized enzymes are coloured dark green in the image. First, dihydroxyacetone phosphate (or glycerone phosphate) from glycolysis is used by the cytosolic enzyme glycerol-3-phosphate dehydrogenase [NAD(+)] to synthesize sn-glycerol 3-phosphate. Second, the mitochondrial outer membrane enzyme glycerol-3-phosphate acyltransferase esterifies an acyl-group to the sn-1 position of sn-glycerol 3-phosphate to form 1-acyl-sn-glycerol 3-phosphate (lysophosphatidic acid or LPA). Third, the enzyme 1-acyl-sn-glycerol-3-phosphate acyltransferase converts LPA into phosphatidic acid (PA or 1,2-diacyl-sn-glycerol 3-phosphate) by esterifying an acyl-group to the sn-2 position of the glycerol backbone. PA is then transferred to the inner mitochondrial membrane to continue cardiolipin synthesis. Fourth, magnesium-dependent phosphatidate cytidylyltransferase catalyzes the conversion of PA into CDP-diacylglycerol. Fifth, CDP-diacylglycerol--glycerol-3-phosphate 3-phosphatidyltransferase synthesizes phosphatidylglycerophosphate (PGP). Sixth, phosphatidylglycerophosphatase and protein-tyrosine phosphatase dephosphorylates PGP to form phosphatidylglycerol (PG). Last, cardiolipin synthase catalyzes the synthesis of cardiolipin by transferring a phosphatidyl group from a second CDP-diacylglycerol to PG. It requires a divalent metal cation cofactor.

Reactions among these elements:
1. Dihydroxyacetone phosphate + NADH => Glycerol 3-phosphate + NAD; catalyst: Glycerol-3-phosphate dehydrogenase [NAD(+)], cytoplasmic (Gpd1)
2. Lauroyl-CoA + Glycerol 3-phosphate => Coenzyme A + LysoPA(12:0/0:0); catalyst: Glycerol-3-phosphate acyltransferase (Gpam), glycerol-3-phosphate acyltransferase

Proteins:
Glycerol-3-phosphate dehydrogenase [NAD(+)], cytoplasmic (Gpd1, P13707); Glycerol-3-phosphate dehydrogenase [NAD(+)], cytoplasmic (Gpd1, Q5DTS5); 1-Acyl-sn-glycerol-3-phosphate acyltransferase epsilon (Agpat5, Q9D1E8); 1-acyl-sn-glycerol-3-phosphate acyltransferase epsilon (Agpat5, Q8CGN6); Phosphatidate cytidylyltransferase 2 (Cds2, Q99L43); Phosphatidate cytidylyltransferase 2 (Cds2, Q6NSU1); CDP-diacylglycerol--glycerol-3-phosphate 3-phosphatidyltransferase, mitochondrial (Pgs1, Q8BHF7); CDP-diacylglycerol--glycerol-3-phosphate 3-phosphatidyltransferase, mitochondrial (Pgs1, Q8R4R7); Phosphatidylglycerophosphatase and protein-tyrosine phosphatase 1 (Ptpmt1, Q66GT5); Phosphatidylglycerophosphatase and protein-tyrosine phosphatase 1 (Ptpmt1, Q9D622); Glycerol-3-phosphate acyltransferase; Cardiolipin synthase

Genes in the diagram:
Gpam, Crls1

Metabolites:
CDP-DG(a-15:0/i-20:0); Coenzyme A; Cytidine monophosphate; Cytidine triphosphate; Dihydroxyacetone phosphate; Glycerol 3-phosphate; Hydrogen Ion; Isotetradecanoyl-CoA; Lauroyl-CoA; LysoPA(12:0/0:0); NAD; NADH; PG(16:0/16:0); Phosphate; Pyrophosphate; Water

References:
PMID 3027100, PMID 3755721, PMID 3015943, PMID 1721057, PMID 16682971, PMID 16141072